Pathway: Quorum sensing - Geobacillus sp. JS12
KEGG pathway gej02024
Organism: Geobacillus sp. JS12 (Prokaryotes > Bacteria > Bacilli > Geobacillus)
Derived from the reference map by orthology, which does not show that the pathway is active here.
Class: Cellular Processes > Cellular community - prokaryotes

Interactions and regulation (reference wiring, genes placed by orthology)
  A0V43_12210 [luxS] is linked to R-THMF (relation type not given).
  A0V43_14615 [spo0F] activates A0V43_09810 [spo0A] by phosphorylation.
  A0V43_10900 [spo0B] activates A0V43_09810 [spo0A] by phosphorylation.
  A0V43_17310 [nisK] activates A0V43_17305 [nisR] by phosphorylation.
  A0V43_17305 [nisR] induces expression of A0V43_17290 [nisT], A0V43_17310 [nisK], A0V43_17305 [nisR], A0V43_17330 [nisF], A0V43_17325 [nisE] and A0V43_17320 [nisG].

Genes
  A0V43_12210: S-ribosylhomocysteinase [K07173; EC 4.4.1.21]
  A0V43_03705: RNA-binding protein Hfq [K03666]
  A0V43_05640: ethanolamine utilization protein EutJ [K01999]
  A0V43_12800: ethanolamine utilization protein EutJ [K01999]
  A0V43_04680: ABC transporter permease [K01997]
  A0V43_04685: ABC transporter permease [K01998]
  A0V43_05625: ABC transporter permease [K01998]
  A0V43_12790: ABC transporter [K01998]
  A0V43_04690: ABC transporter ATP-binding protein [K01995]
  livG (A0V43_05630): ABC transporter ATP-binding protein [K01995]
  livG (A0V43_12785): ABC transporter ATP-binding protein [K01995]
  A0V43_04695: ABC transporter ATP-binding protein [K01996]
  A0V43_12780: ABC transporter ATP-binding protein [K01996]
  A0V43_06665: MBL fold metallo-hydrolase [K13075; EC 3.1.1.81]
  A0V43_00700: long-chain fatty acid--CoA ligase [K01897; EC 6.2.1.3]
  A0V43_02325: long-chain fatty acid--CoA ligase [K01897; EC 6.2.1.3]
  A0V43_07685: AMP-dependent synthetase [K01897; EC 6.2.1.3]
  A0V43_08605: AMP-dependent synthetase [K01897; EC 6.2.1.3]
  A0V43_11330: long-chain fatty acid--CoA ligase [K01897; EC 6.2.1.3]
  A0V43_11820: long-chain fatty acid--CoA ligase [K01897; EC 6.2.1.3]
  A0V43_09425: bifunctional diaminohydroxyphosphoribosylaminopyrimidine deaminase/5-amino-6-(5-phosphoribosylamino)uracil reductase [K11752; EC 3.5.4.26, 1.1.1.193]
  A0V43_00930: DNA-binding response regulator [K14983]
  A0V43_01475: peptide ABC transporter substrate-binding protein [K15580]
  A0V43_01480: peptide ABC transporter permease [K15581]
  A0V43_01485: peptide ABC transporter permease [K15582]
  A0V43_01490: peptide ABC transporter ATP-binding protein [K15583]
  A0V43_01495: peptide ABC transporter ATP-binding protein [K10823]
  A0V43_03945: ABC transporter substrate-binding protein [K02035]
  A0V43_03940: peptide ABC transporter permease [K02034]
  A0V43_16305: peptide ABC transporter permease [K02034]
  A0V43_06420: hypothetical protein [K03217]
  A0V43_15140: OxaA precursor [K03217]
  A0V43_00755: competence protein ComK [K02250]
  A0V43_10775: preprotein translocase subunit SecD [K12257]
  A0V43_15925: preprotein translocase subunit SecE [K03073]
  A0V43_13080: preprotein translocase subunit SecG [K03075]
  A0V43_16100: preprotein translocase subunit SecY [K03076]
  A0V43_10795: preprotein translocase subunit YajC [K03210]
  A0V43_13430: preprotein translocase subunit SecA [K03070; EC 7.4.2.8]
  secA (A0V43_13715): accessory Sec system translocase SecA2 [K03070; EC 7.4.2.8]
  A0V43_03110: signal recognition particle-docking protein FtsY [K03110]
  A0V43_03120: signal recognition particle protein [K03106; EC 3.6.5.4]
  A0V43_13615: DNA-binding response regulator [K07692]
  A0V43_14615: two-component system response regulator [K02490]
  A0V43_10900: sporulation protein [K06375; EC 2.7.-.-]
  A0V43_09810: sporulation transcription factor Spo0A [K07699]
  A0V43_17290: ABC transporter ATP-binding protein [K20485]
  A0V43_17310: histidine kinase [K20487; EC 2.7.13.3]
  A0V43_17305: DNA-binding response regulator [K20488]
  A0V43_17330: lantibiotic ABC transporter ATP-binding protein [K20490]
  A0V43_17325: lantibiotic permease [K20491]
  A0V43_17320: lantibiotic ABC transporter permease [K20492]
  A0V43_04755: hypothetical protein
  A0V43_16300: peptide ABC transporter permease
  A0V43_17315: SpaI
